Cardiolipin Biosynthesis CL(a-13:0/14:0/i-18:0/i-18:0) (SMP0230841)

Organism: Homo sapiens
Category: Metabolite Pathway / Metabolic

Summary:
Cardiolipin (CL) is an important component of the inner mitochondrial membrane where it constitutes about 20% of the total lipid composition. It is essential for the optimal function of numerous enzymes that are involved in mitochondrial energy metabolism (Wikipedia). Cardiolipin biosynthesis occurs mainly in the mitochondria, but there also exists an alternative synthesis route for CDP-diacylglycerol that takes place in the endoplasmic reticulum. This second route may supplement this pathway. All membrane-localized enzymes are coloured dark green in the image. First, dihydroxyacetone phosphate (or glycerone phosphate) from glycolysis is used by the cytosolic enzyme glycerol-3-phosphate dehydrogenase [NAD(+)] to synthesize sn-glycerol 3-phosphate. Second, the mitochondrial outer membrane enzyme glycerol-3-phosphate acyltransferase esterifies an acyl-group to the sn-1 position of sn-glycerol 3-phosphate to form 1-acyl-sn-glycerol 3-phosphate (lysophosphatidic acid or LPA). Third, the enzyme 1-acyl-sn-glycerol-3-phosphate acyltransferase converts LPA into phosphatidic acid (PA or 1,2-diacyl-sn-glycerol 3-phosphate) by esterifying an acyl-group to the sn-2 position of the glycerol backbone. PA is then transferred to the inner mitochondrial membrane to continue cardiolipin synthesis. Fourth, magnesium-dependent phosphatidate cytidylyltransferase catalyzes the conversion of PA into CDP-diacylglycerol. Fifth, CDP-diacylglycerol--glycerol-3-phosphate 3-phosphatidyltransferase synthesizes phosphatidylglycerophosphate (PGP). Sixth, phosphatidylglycerophosphatase and protein-tyrosine phosphatase dephosphorylates PGP to form phosphatidylglycerol (PG). Last, cardiolipin synthase catalyzes the synthesis of cardiolipin by transferring a phosphatidyl group from a second CDP-diacylglycerol to PG. It requires a divalent metal cation cofactor.

Reactions among these elements:
1. Dihydroxyacetone phosphate + NADH => Glycerol 3-phosphate + NAD; catalyst: Glycerol-3-phosphate dehydrogenase [NAD(+)], cytoplasmic (GPD1)
2. Anteisotridecanoyl-CoA + Glycerol 3-phosphate => Coenzyme A + LysoPA(a-13:0/0:0); catalyst: Glycerol-3-phosphate acyltransferase (GPAM)

Proteins:
Glycerol-3-phosphate dehydrogenase [NAD(+)], cytoplasmic (GPD1, P21695); 1-Acyl-sn-glycerol-3-phosphate acyltransferase epsilon (AGPAT5, Q9NUQ2); Phosphatidate cytidylyltransferase 2 (CDS2, O95674); CDP-diacylglycerol--glycerol-3-phosphate 3-phosphatidyltransferase, mitochondrial (PGS1, Q32NB8); Phosphatidylglycerophosphatase and protein-tyrosine phosphatase 1 (PTPMT1, Q8WUK0); Cardiolipin synthase (CRLS1, Q9UJA2); Glycerol-3-phosphate acyltransferase

Genes in the diagram:
GPAM

Metabolites:
Anteisotridecanoyl-CoA; CDP-DG(i-18:0/i-18:0); Coenzyme A; Cytidine monophosphate; Cytidine triphosphate; Dihydroxyacetone phosphate; Glycerol 3-phosphate; Hydrogen Ion; LysoPA(a-13:0/0:0); NAD; NADH; PG(16:0/16:0); Phosphate; Pyrophosphate; Tetradecanoyl-CoA ; Water

References:
PMID 16678169, PMID 21173190, PMID 22409430, PMID 16460752, PMID 24549054, PMID 7772607, PMID 14702039, PMID 17974005